Pyruvate metabolism in Eggerthella lenta
Subsystem of 84112.437 (emmamglass/ProbioticsAndWomensHealth), a genome-scale metabolic model of Eggerthella lenta. It holds 11 reactions and 16 genes.
The model file names no subsystems; reactions are grouped by the subsystem or pathway that their identifiers have in BiGG, VMH, KEGG or MetaCyc, so a group may be only a fragment of its pathway.
The model names genes by KEGG entries, such as ele:Elen_2719. These are probably homologs, not this organism's own genes.

- (R)-S-Lactoylglutathione + H2O <-> GSH + H+ + D-Lactate in the cytosol. Glyoxalase Ii (EC 3.1.2.6), encoded by ele:Elen_2719 or scd:Spica_1159.
- (R)-S-Lactoylglutathione <-> GSH + 2-Oxopropanal in the cytosol. (R)-S-Lactoylglutathione methylglyoxal-lyase (isomerizing) (EC 4.4.1.5), encoded by ele:Elen_2217 or bme:BMEI0164 or cpor:BED41_12395.
- 2-Oxopropanal + H2O -> H+ + D-Lactate in the cytosol. (R)-Lactate Hydro-Lyase (EC 4.2.1.130), encoded by amyc:CU254_23335.
- H2O + Acetylphosphate -> Phosphate + Acetate + H+ in the cytosol. Acylphosphatase (EC 3.6.1.7), encoded by tna:CTN_1147.
- ATP + Acetate -> Acetyl adenylate + PPi in the cytosol. ATP:acetate adenylyltransferase (EC 6.2.1.1), encoded by ele:Elen_0706 or ele:Elen_1701 or ele:Elen_1708 or rch:RUM_09930.
- CoA + Acetyl adenylate <-> AMP + Acetyl-CoA + H+ in the cytosol. Acetyl Adenylate:Coa Acetyltransferase (EC 6.2.1.1), encoded by ele:Elen_0706 or ele:Elen_1701 or ele:Elen_1708 or rch:RUM_09930.
- 2 Cytochrome c3+ + L-Lactate <-> Pyruvate + 2 H+ + 2 Cytochrome c2+ in the cytosol. L-Lactate Dehydrogenase (Ferricytochrome) (EC 1.1.2.3), encoded by spiu:SPICUR_03650.
- ATP + Phosphate + Pyruvate -> PPi + AMP + Phosphoenolpyruvate + 2 H+ in the cytosol. Ppdk (EC 2.7.9.1), encoded by ele:Elen_1387.
- H2O + CO2 + Phosphoenolpyruvate <-> Oxaloacetate + Phosphate + H+ in the cytosol. Phosphoenolpyruvate Carboxylase (EC 4.1.1.31), encoded by ele:Elen_2973.
- Oxaloacetate + H+ -> CO2 + Pyruvate in the cytosol. Oxaloacetate Carboxy-Lyase (Pyruvate-Forming) (EC 1.1.1.38, 1.1.1.40, 4.1.1.112), encoded by ele:Elen_2542.
- NTP + Pyruvate <-> NDP + Phosphoenolpyruvate + H+ in the cytosol. NTP:pyruvate O2-phosphotransferase (EC 2.7.1.40), encoded by ele:Elen_1115.

Genes: ele:Elen_2973, ele:Elen_0706, ele:Elen_1701, ele:Elen_1708, rch:RUM_09930, ele:Elen_2719, scd:Spica_1159, tna:CTN_1147, amyc:CU254_23335, ele:Elen_2542, ele:Elen_2217, bme:BMEI0164, cpor:BED41_12395, ele:Elen_1387, spiu:SPICUR_03650, ele:Elen_1115